Urea cycle in Limosilactobacillus reuteri CF48-3A
Subsystem of Lactobacillus_reuteri_CF48_3A_ (opencobra/cobratoolbox), a genome-scale metabolic model of Limosilactobacillus reuteri CF48-3A. It holds 3 reactions and 2 genes.

1. Acetylornithine deacetylase, reversible
   H2O + N(2)-acetyl-L-ornithine ⇌ acetate + Ornithine  (cytosol)
   Genes: 525341.3.peg.520

2. ornithine carbamoyltransferase, EC 2.1.3.3
   Ornithine + Carbamoyl phosphate ⇌ H+ + phosphate + L-citrulline  (cytosol)
   Genes: 525341.3.peg.467

3. L-glutamate 5-semialdehyde dehydratase (spontaneous)
   L-Glutamate 5-semialdehyde → H2O + H+ + 1-Pyrroline-5-carboxylate  (cytosol)

Genes: 525341.3.peg.520, 525341.3.peg.467